Kluyvera_ascorbata_ATCC_33433 (opencobra/cobratoolbox): Galactose metabolism
Organism: Kluyvera ascorbata ATCC 33433
10 reactions and 13 genes.

reaction | equation | compartment | EC | gene rule | PMID
6PGALSZ2i: 6-phospho-beta-galactosidase | Water + Lactose 6-phosphate -> 6-Phospho-D-galactose + beta D-glucose | cytosol | - | g.241367.CDS.719 | -
GAL6PI: galactose-6-phosphate isomerase | 6-Phospho-D-galactose <-> D-Tagatose 6-phosphate | cytosol | - | g.241367.CDS.3266 | -
DDPGALA: 2-dehydro-3-deoxy-6-phosphogalactonate aldolase | 2-Dehydro-3-deoxy-D-galactonate 6-phosphate <-> pyruvate + Glyceraldehyde 3-phosphate | cytosol | 4.1.2.21, 4.1.2.55 | g.241367.CDS.1100 | -
TGBPA: Tagatose-bisphosphate aldolase | D-Tagatose 1,6-biphosphate <-> Dihydroxyacetone phosphate + Glyceraldehyde 3-phosphate | cytosol | 4.1.2.40 | g.241367.CDS.900 | -
LACZ: b-galactosidase | Water + Lactose -> D-glucose + D-Galactose | cytosol | 3.2.1.108, 3.2.1.23 | (g.241367.CDS.572 or g.241367.CDS.619 or g.241367.CDS.1287) or (g.241367.CDS.619 or g.241367.CDS.1287 or g.241367.CDS.572) | -
GALK: galactokinase | ATP + D-Galactose -> proton + ADP + (2R,3R,4S,5R,6R)-3,4,5-trihydroxy-6-(hydroxymethyl)oxan-2-yl phosphate | cytosol | - | g.241367.CDS.232 | -
GALT: galactose-1-phosphate uridylyltransferase | proton + UTP + (2R,3R,4S,5R,6R)-3,4,5-trihydroxy-6-(hydroxymethyl)oxan-2-yl phosphate <-> Diphosphate + UDP-D-galactose(2-) | cytosol | 2.7.7.10, 2.7.7.64 | g.241367.CDS.337 | -
UDPG4E: UDPglucose 4-epimerase | UDPglucose <-> UDP-D-galactose(2-) | cytosol | 5.1.3.2 | g.241367.CDS.4035 or g.241367.CDS.425 | -
UGLT: UDPglucose--hexose-1-phosphate uridylyltransferase | (2R,3R,4S,5R,6R)-3,4,5-trihydroxy-6-(hydroxymethyl)oxan-2-yl phosphate + UDPglucose <-> D-Glucose 1-phosphate + UDP-D-galactose(2-) | cytosol | 2.7.7.12 | - | -
GALU: UTP-glucose-1-phosphate uridylyltransferase | proton + UTP + D-Glucose 1-phosphate <-> Diphosphate + UDPglucose | cytosol | - | g.241367.CDS.4250 or g.241367.CDS.3315 | -

Genes: g.241367.CDS.719, g.241367.CDS.1100, g.241367.CDS.3266, g.241367.CDS.232, g.241367.CDS.337, g.241367.CDS.4250, g.241367.CDS.3315, g.241367.CDS.572, g.241367.CDS.619, g.241367.CDS.1287, g.241367.CDS.900, g.241367.CDS.4035, g.241367.CDS.425